One subsystem of AGORA2 Enterococcus faecalis SF105, a genome-scale metabolic model of Enterococcus faecalis SF105, version 2.01: 11 reactions and 1 gene.

1. Cobinamide adenyltransferase, EC 2.5.1.17
   ATP + Cobinamide + H+ <=> Adenosyl cobinamide + triphosphate(5-)  (cytosol)

2. Adenosyl cobinamide kinase, EC 2.7.1.156
   Adenosyl cobinamide + ATP => Adenosyl cobinamide phosphate + ADP + H+  (cytosol)

3. Adenosyl cobinamide phosphate guanyltransferase, EC 2.7.1.156
   Adenosyl cobinamide phosphate + GTP + H+ => Adenosine-GDP-cobinamide + Diphosphate  (cytosol)

4. Adenosylcobalamin 5-phosphate synthase, EC 3.1.3.73
   Adenosine-GDP-cobinamide + N1-(alpha-D-ribosyl)-5,6-dimethylbenzimidazole => Adenosylcobalamin + GMP + H+  (cytosol)

5. Oxygen Independent coproporphyrinogen-III oxidase, EC 1.3.99.22
   2 S-Adenosyl-L-methionine + Coproporphyrinogen III => 2 CO2 + 2 5-Deoxyadenosine + 2 L-methionine + Protoporphyrinogen IX  (cytosol)

6. protoporphyrinogen oxidase (anaerobic), EC 1.3.3.4
   3 Fumarate + Protoporphyrinogen IX => Protoporphyrin + 3 Succinate  (cytosol)

7. cob(I)yrinic acid a,c-diamide adenosyltransferase, EC 2.5.1.17
   ATP + Cob(I)yrinate a,c diamide + H+ => Adenosyl cobyrinate diamide + triphosphate(5-)  (cytosol)
   Genes: 1158658.3.2012_31.peg

8. alpha-ribazole 5-phosphate phosphatase, EC 3.1.3.-
   N1-(5-Phospho-alpha-D-ribosyl)-5,6-dimethylbenzimidazole + H2O => phosphate + N1-(alpha-D-ribosyl)-5,6-dimethylbenzimidazole  (cytosol)

9. uroporphyrinogen methyltransferase, EC 2.1.1.107
   2 S-Adenosyl-L-methionine + Uroporphyrinogen III => 2 S-Adenosyl-L-homocysteine + dihydrosirohydrochlorin + H+  (cytosol)

10. sirohydrochlorin dehydrogenase (NAD), EC 1.3.1.76, 2.1.1.107
   dihydrosirohydrochlorin + NAD+ => H+ + NADH + sirohydrochlorin  (cytosol)

11. sirohydrochlorin ferrochelatase, EC 2.1.1.107, 1.3.1.76, 4.99.1.4
   Fe2+ + sirohydrochlorin => 3 H+ + Siroheme  (cytosol)

Subsystem: Vitamin B12 metabolism